One subsystem of 1285.5 (emmamglass/ProbioticsAndWomensHealth), a genome-scale metabolic model of Staphylococcus intermedius: 11 reactions and 22 genes.
The model file names no subsystems; reactions are grouped by the subsystem or pathway that their identifiers have in BiGG, VMH, KEGG or MetaCyc, so a group may be only a fragment of its pathway.
Gene identifiers with a prefix, such as dat:HRM2_08670, appear to be sequence matches in KEGG and can belong to other species.

1. Protein-N(pai)-phosphohistidine:sugar N(pai)-phosphotransferase, EC 2.7.1.69
   D-Mannitol + Protein N-pros-phosphohistidine <-> Protein histidine + 1-O-phosphonato-D-mannitol  (cytosol)
   Genes: dat:HRM2_08670 or slz:B5P37_02750 or slz:B5P37_02740

2. Protein-N(pai)-phosphohistidine:sugar N(pai)-phosphotransferase, EC 2.7.1.69
   beta-D-Mannose + Protein N-pros-phosphohistidine <-> D-mannose-6-phosphate + Protein histidine  (cytosol)
   Genes: ssq:SSUD9_0469 or sdp:NCTC12225_02045 or ssd:SPSINT_2354 or lzh:D1B17_12095 or sdp:NCTC12225_02044 or ssd:SPSINT_2352 or ssd:SPSINT_2353

3. D-mannose-6-phosphate aldose-ketose-isomerase, EC 5.3.1.8
   D-mannose-6-phosphate <-> 6-O-phosphonato-beta-D-fructofuranose  (cytosol)
   Genes: ssd:SPSINT_1812

4. ATP:D-fructose 6-phosphotransferase, EC 2.7.1.1, 2.7.1.4
   D-Fructose + ATP <-> 6-O-phosphonato-beta-D-fructofuranose + ADP + H+  (cytosol)
   Genes: sdp:NCTC12225_00857

5. D-Mannitol-1-Phosphate:Nad+ 5-Oxidoreductase, EC 1.1.1.140
   D-mannitol-1-phosphate + NAD <-> NADH + H+ + 6-O-phosphonato-beta-D-fructofuranose  (cytosol)
   Genes: slz:B5P37_02755

6. Protein-N(pai)-phosphohistidine:sugar N(pai)-phosphotransferase, EC 2.7.1.69
   D-Fructose + Protein N-pros-phosphohistidine <-> D-fructose-1-phosphate + Protein histidine  (cytosol)
   Genes: sdp:NCTC12225_02261 or ssd:SPSINT_2199

7. D-Fructose 1-phosphate D-glyceraldehyde-3-phosphate-lyase, EC 4.1.2.13
   D-fructose-1-phosphate <-> D-Glyceraldehyde + Glycerone-phosphate  (cytosol)
   Genes: sdp:NCTC12225_00770 or ssd:SPSINT_2258

8. Fructose-1-Phosphate Kinase, EC 2.7.1.56
   ATP + D-fructose-1-phosphate <-> ADP + H+ + D-fructose-1,6-bisphosphate  (cytosol)
   Genes: sdp:NCTC12225_02262

9. D-Allose-6-Phosphate Aldose-Ketose-Isomerase, EC 5.3.1.-
   D-Allose 6-phosphate <-> Allulose 6-phosphate  (cytosol)
   Genes: pcay:FRD00_24375 or tit:Thit_0129

10. Mannose-1-Phosphate Guanylyltransferase, EC 2.7.7.13
   D-Mannose1-phosphate + GTP -> GDP-mannose + PPi  (cytosol)
   Genes: ful:C4N20_04100

11. beta-D-Fructan fructohydrolase, EC 3.2.1.80
   Levan + H2O <-> D-Fructose  (cytosol)
   Genes: marf:CJ739_2575

Genes: sdp:NCTC12225_00770, ssd:SPSINT_2258, dat:HRM2_08670, slz:B5P37_02750, slz:B5P37_02740, sdp:NCTC12225_00857, ssq:SSUD9_0469, sdp:NCTC12225_02045, ssd:SPSINT_2354, lzh:D1B17_12095, sdp:NCTC12225_02044, ssd:SPSINT_2352, ssd:SPSINT_2353, slz:B5P37_02755, sdp:NCTC12225_02262, pcay:FRD00_24375, tit:Thit_0129, sdp:NCTC12225_02261, ssd:SPSINT_2199, ful:C4N20_04100, marf:CJ739_2575, ssd:SPSINT_1812

Subsystem: Fructose and mannose metabolism